One subsystem of Path2Models BMID000000142230, a genome-scale metabolic model of Sinorhizobium meliloti (strain BL225C): 21 reactions and 33 genes.
The model assigns no subsystems; reactions are grouped by the KEGG pathway of their KEGG reaction, so a group may be only a fragment of its pathway. Arrows are two-way because the pipeline did not curate directions.

reaction | equation | compartment | EC | gene rule | PMID
Acetyl-CoA:acetyl-CoA C-acetyltransferase | CoA + acetoacetyl-CoA(4-) <=> 2 acetyl-CoA(4-) | intracellular | 2.3.1.16, 2.3.1.9 | SinmeB_0153 or SinmeB_0498 or SinmeB_1439 or SinmeB_3034 or SinmeB_6305 | -
malonyl-CoA carboxy-lyase (acetyl-CoA-forming) | H(+) + malonyl-CoA(5-) <=> CO(2) + acetyl-CoA(4-) | intracellular | 4.1.1.9 | SinmeB_5482 | -
3-Oxopropanoate:NAD+ oxidoreductase (decarboxylating, CoA-acetylating) | CoA + 3-oxopropanoate + NAD(+) <=> NADH(2-) + CO(2) + acetyl-CoA(4-) | intracellular | 1.2.1.-, 1.2.1.18, 1.2.1.27 | SinmeB_0334 | -
3-Oxopropanoate:NADP+ oxidoreductase (decarboxylating, CoA-acetylating) | CO(2) + acetyl-CoA(4-) + NADPH <=> CoA + 3-oxopropanoate + NADP(+) | intracellular | 1.2.1.-, 1.2.1.18 | SinmeB_0334 | -
L-Alanine:3-oxopropanoate aminotransferase | 3-oxopropanoate + L-alanine zwitterion <=> beta-alanine zwitterion + pyruvate | intracellular | 2.6.1.18 | SinmeB_2231 or SinmeB_3060 or SinmeB_2419 or SinmeB_3811 | -
beta-alanine:2-oxoglutarate aminotransferase | 3-oxopropanoate + L-glutamate <=> beta-alanine zwitterion + 2-oxoglutarate | intracellular | 2.6.1.19, 2.6.1.55 | SinmeB_2419 or SinmeB_3811 or SinmeB_2231 or SinmeB_3060 | -
3-oxopropanoate:NADP+ oxidoreductase (CoA-malonylating) | H(+) + malonyl-CoA(5-) + NADPH <=> CoA + 3-oxopropanoate + NADP(+) | intracellular | 1.2.1.-, 1.2.1.18, 1.2.1.75 | SinmeB_0334 | -
Acetyl-CoA:carbon-dioxide ligase (ADP-forming) | H(+) + malonyl-CoA(5-) + ADP + phosphate <=> acetyl-CoA(4-) + ATP + bicarbonate | intracellular | 6.4.1.2 | SinmeB_0945 or SinmeB_0946 or SinmeB_2514 or SinmeB_3136 | -
Propanoyl-CoA:carbon-dioxide ligase (ADP-forming) | H(+) + (S)-methylmalonyl-CoA(5-) + ADP + phosphate <=> ATP + bicarbonate + propionyl-CoA(4-) | intracellular | 6.4.1.3 | SinmeB_4779 or SinmeB_4780 | -
(S)-Methylmalonate semialdehyde:NAD+ oxidoreductase (CoA-propanoylating) | CoA + NAD(+) + (S)-methylmalonate semialdehyde <=> NADH(2-) + CO(2) + propionyl-CoA(4-) | intracellular | 1.2.1.27 | SinmeB_0334 | -
3-Oxopropanoate:NAD+ oxidoreductase (decarboxylating, CoA-acetylating) | H(+) + NADH(2-) + (R)-methylmalonyl-CoA(5-) <=> CoA + NAD(+) + (S)-methylmalonate semialdehyde | intracellular | 1.2.1.18 | SinmeB_0334 | -
propanoyl-CoA:phosphate propanoyltransferase | CoA + propanoyl phosphate <=> propionyl-CoA(4-) + phosphate | intracellular | 2.3.1.8, 2.3.1.n10 | SinmeB_3698 or SinmeB_5752 | -
Propionyladenylate:CoA propionyltransferase | H(+) + AMP + propionyl-CoA(4-) <=> CoA + propanoyl-AMP(1-) | intracellular | 6.2.1.1, 6.2.1.17 | SinmeB_3095 or SinmeB_2462 or SinmeB_3093 | -
ATP:propanoate adenylyltransferase | H(+) + ATP + propionate <=> diphosphate(3-) + propanoyl-AMP(1-) | intracellular | 2.8.3.1, 6.2.1.1, 6.2.1.17 | SinmeB_3095 or SinmeB_2462 or SinmeB_3093 | -
3-Hydroxypropionyl-CoA hydro-lyase | H2O + acryloyl-CoA(4-) <=> 3-hydroxypropanoyl-CoA(4-) | intracellular | 4.2.1.116, 4.2.1.17 | SinmeB_0152 or SinmeB_3473 or SinmeB_4783 | -
glycerone-phosphate phosphate-lyase (methylglyoxal-forming) | methylglyoxal + phosphate <=> glycerone phosphate | intracellular | 4.2.3.3 | SinmeB_3265 | -
ATP:propanoate phosphotransferase | ATP + propionate <=> propanoyl phosphate + ADP | intracellular | 2.7.2.1, 2.7.2.15 | SinmeB_3813 or SinmeB_5753 | -
Succinate:CoA ligase (ADP-forming) | ADP + phosphate + succinyl-CoA(5-) <=> CoA + succinate(2-) + ATP | intracellular | 6.2.1.4, 6.2.1.5 | SinmeB_2881 or SinmeB_2882 | -
Succinate:CoA ligase (GDP-forming) | H(+) + CoA + succinate(2-) + GTP <=> GDP(2-) + phosphate + succinyl-CoA(5-) | intracellular | 6.2.1.4 | SinmeB_2881 or SinmeB_2882 | -
(R)-Methylmalonyl-CoA CoA-carbonylmutase | succinyl-CoA(5-) <=> (R)-methylmalonyl-CoA(5-) | intracellular | 5.4.99.2 | SinmeB_4778 | -
Methylmalonyl-CoA epimerase | (R)-methylmalonyl-CoA(5-) <=> (S)-methylmalonyl-CoA(5-) | intracellular | 5.1.99.1 | SinmeB_0909 or SinmeB_2127 | -

Subsystem: Propanoate metabolism